# C5-Branched dibasic acid metabolism - Alkalihalobacillus sp. AL-G
KEGG pathway alkg00660
Organism: Alkalihalobacillus sp. AL-G (Prokaryotes > Bacteria > Bacilli > Alkalihalobacillus)
Projected from a reference pathway through KEGG orthologs, so not all of it need apply to this organism.
Only part of this genome's gene assignments is listed here.
Class: Metabolism > Carbohydrate metabolism

Reactions:
(R)-2-Methylmalate <=> 2-Methylmaleate. (R)-2-Methylmalate <=> 2-Methylmaleate + H2O (R03896, EC 4.2.1.35). Catalysed by 3-isopropylmalate/(R)-2-methylmalate dehydratase large subunit: leuC (MOJ78_01820).
2-Methylmaleate <=> D-erythro-3-Methylmalate. 2-Methylmaleate + H2O <=> D-erythro-3-Methylmalate (R03898, EC 4.2.1.35). Catalysed by 3-isopropylmalate/(R)-2-methylmalate dehydratase large subunit: leuC.
D-erythro-3-Methylmalate <=> 2-Oxobutanoate. 2-Oxobutanoate + CO2 + NADH + H+ <=> D-erythro-3-Methylmalate + NAD+ (R00994, EC 1.1.1.85). Catalysed by 3-isopropylmalate dehydrogenase: leuB (MOJ78_01815).
Pyruvate => (S)-2-Acetolactate. (S)-2-Acetolactate + CO2 <=> 2 Pyruvate (R00226, EC 2.2.1.6). Catalysed by acetolactate synthase I/III small subunit: ilvN (MOJ78_01800).
Itaconate <=> Itaconyl-CoA. ATP + Itaconate + CoA <=> ADP + Orthophosphate + Itaconyl-CoA (R02404, EC 6.2.1.5). Catalysed by succinyl-CoA synthetase alpha subunit: sucD (MOJ78_09755); succinyl-CoA synthetase beta subunit: sucC (MOJ78_09750).
